One subsystem of blankName (saracardoso/Metabolic_Models), a genome-scale metabolic model of Homo sapiens: 118 reactions and 107 genes.

reaction | equation | compartment | EC | gene rule | PMID
MAR00931 | arachidonate + H+ + NADPH + O2 -> 7-HETE + H2O + NADP+ | cytosol | 1.14.14.1 | CYP3A43 or CYP2D6 or CYP3A5 or CYP2C18 or CYP2E1 or CYP2J2 or CYP19A1 or CYP1B1 or CYP2C9 or CYP2C8 or CYP1A1 or CYP1A2 or CYP4B1 or CYP2U1 or CYP3A4 or CYP3A7 or CYP2C19 or CYP2S1 or CYP4F11 or CYP4Z1 or CYP4F12 or CYP4X1 or CYP4F8 or CYP2B6 or CYP2F1 or CYP2A13 or CYP2A7 or CYP2A6 or CYP3A7-CYP3A51P | -
MAR00932 | arachidonate + H+ + NADPH + O2 -> 8-HETE + H2O + NADP+ | cytosol | 1.14.14.1 | CYP3A43 or CYP2D6 or CYP3A5 or CYP2C18 or CYP2E1 or CYP2J2 or CYP19A1 or CYP1B1 or CYP2C9 or CYP2C8 or CYP1A1 or CYP1A2 or CYP4B1 or CYP2U1 or CYP3A4 or CYP3A7 or CYP2C19 or CYP2S1 or CYP4F11 or CYP4Z1 or CYP4F12 or CYP4X1 or CYP4F8 or CYP2B6 or CYP2F1 or CYP2A13 or CYP2A7 or CYP2A6 or CYP3A7-CYP3A51P | -
MAR00933 | arachidonate + H+ + NADPH + O2 -> 9-HETE + H2O + NADP+ | cytosol | 1.14.14.1 | CYP3A43 or CYP2D6 or CYP3A5 or CYP2C18 or CYP2E1 or CYP2J2 or CYP19A1 or CYP1B1 or CYP2C9 or CYP2C8 or CYP1A1 or CYP1A2 or CYP4B1 or CYP2U1 or CYP3A4 or CYP3A7 or CYP2C19 or CYP2S1 or CYP4F11 or CYP4Z1 or CYP4F12 or CYP4X1 or CYP4F8 or CYP2B6 or CYP2F1 or CYP2A13 or CYP2A7 or CYP2A6 or CYP3A7-CYP3A51P | -
MAR00934 | arachidonate + H+ + NADPH + O2 -> 10-HETE + H2O + NADP+ | cytosol | 1.14.14.1 | CYP3A43 or CYP2D6 or CYP3A5 or CYP2C18 or CYP2E1 or CYP2J2 or CYP19A1 or CYP1B1 or CYP2C9 or CYP2C8 or CYP1A1 or CYP1A2 or CYP4B1 or CYP2U1 or CYP3A4 or CYP3A7 or CYP2C19 or CYP2S1 or CYP4F11 or CYP4Z1 or CYP4F12 or CYP4X1 or CYP4F8 or CYP2B6 or CYP2F1 or CYP2A13 or CYP2A7 or CYP2A6 or CYP3A7-CYP3A51P | -
MAR00935 | arachidonate + H+ + NADPH + O2 -> 11-HETE + H2O + NADP+ | cytosol | 1.14.14.1 | CYP3A43 or CYP2D6 or CYP3A5 or CYP2C18 or CYP2E1 or CYP2J2 or CYP19A1 or CYP1B1 or CYP2C9 or CYP2C8 or CYP1A1 or CYP1A2 or CYP4B1 or CYP2U1 or CYP3A4 or CYP3A7 or CYP2C19 or CYP2S1 or CYP4F11 or CYP4Z1 or CYP4F12 or CYP4X1 or CYP4F8 or CYP2B6 or CYP2F1 or CYP2A13 or CYP2A7 or CYP2A6 or CYP3A7-CYP3A51P | -
MAR00936 | arachidonate + H+ + NADPH + O2 -> 13-HETE + H2O + NADP+ | cytosol | 1.14.14.1 | CYP3A43 or CYP2D6 or CYP3A5 or CYP2C18 or CYP2E1 or CYP2J2 or CYP19A1 or CYP1B1 or CYP2C9 or CYP2C8 or CYP1A1 or CYP1A2 or CYP4B1 or CYP2U1 or CYP3A4 or CYP3A7 or CYP2C19 or CYP2S1 or CYP4F11 or CYP4Z1 or CYP4F12 or CYP4X1 or CYP4F8 or CYP2B6 or CYP2F1 or CYP2A13 or CYP2A7 or CYP2A6 or CYP3A7-CYP3A51P | -
MAR00937 | arachidonate + H+ + NADPH + O2 -> 16(R)-HETE + H2O + NADP+ | cytosol | 1.14.14.1 | CYP3A43 or CYP2D6 or CYP3A5 or CYP2C18 or CYP2E1 or CYP2J2 or CYP19A1 or CYP1B1 or CYP2C9 or CYP2C8 or CYP1A1 or CYP1A2 or CYP4B1 or CYP2U1 or CYP3A4 or CYP3A7 or CYP2C19 or CYP2S1 or CYP4F11 or CYP4Z1 or CYP4F12 or CYP4X1 or CYP4F8 or CYP2B6 or CYP2F1 or CYP2A13 or CYP2A7 or CYP2A6 | -
MAR00938 | arachidonate + H+ + NADPH + O2 -> 17-HETE + H2O + NADP+ | cytosol | 1.14.14.1 | CYP3A43 or CYP2D6 or CYP3A5 or CYP2C18 or CYP2E1 or CYP2J2 or CYP19A1 or CYP1B1 or CYP2C9 or CYP2C8 or CYP1A1 or CYP1A2 or CYP4B1 or CYP2U1 or CYP3A4 or CYP3A7 or CYP2C19 or CYP2S1 or CYP4F11 or CYP4Z1 or CYP4F12 or CYP4X1 or CYP4F8 or CYP2B6 or CYP2F1 or CYP2A13 or CYP2A7 or CYP2A6 or CYP3A7-CYP3A51P | -
MAR00939 | arachidonate + H+ + NADPH + O2 -> 18-HETE + H2O + NADP+ | cytosol | 1.14.14.1 | CYP3A43 or CYP2D6 or CYP3A5 or CYP2C18 or CYP2E1 or CYP2J2 or CYP19A1 or CYP1B1 or CYP2C9 or CYP2C8 or CYP1A1 or CYP1A2 or CYP4B1 or CYP2U1 or CYP3A4 or CYP3A7 or CYP2C19 or CYP2S1 or CYP4F11 or CYP4Z1 or CYP4F12 or CYP4X1 or CYP4F8 or CYP2B6 or CYP2F1 or CYP2A13 or CYP2A7 or CYP2A6 or CYP3A7-CYP3A51P | -
MAR00940 | arachidonate + H+ + NADPH + O2 -> 19(S)-HETE + H2O + NADP+ | cytosol | 1.14.14.1 | CYP3A43 or CYP2D6 or CYP3A5 or CYP2C18 or CYP2E1 or CYP2J2 or CYP19A1 or CYP1B1 or CYP2C9 or CYP2C8 or CYP1A1 or CYP1A2 or CYP4B1 or CYP2U1 or CYP3A4 or CYP3A7 or CYP2C19 or CYP2S1 or CYP4F11 or CYP4Z1 or CYP4F12 or CYP4X1 or CYP4F8 or CYP2B6 or CYP2F1 or CYP2A13 or CYP2A7 or CYP2A6 | -
MAR00941 | arachidonate + H+ + NADPH + O2 -> 20-hydroxy-arachidonate + H2O + NADP+ | cytosol | 1.14.15.3 | CYP4A22 or CYP4A11 | - Closed in the default model.
MAR00942 | arachidonate + H+ + NADPH + O2 -> 5,6-EET + H2O + NADP+ | cytosol | 1.14.14.1 | CYP3A43 or CYP2D6 or CYP3A5 or CYP2C18 or CYP2E1 or CYP2J2 or CYP19A1 or CYP1B1 or CYP2C9 or CYP2C8 or CYP1A1 or CYP1A2 or CYP4B1 or CYP2U1 or CYP3A4 or CYP3A7 or CYP2C19 or CYP2S1 or CYP4F11 or CYP4Z1 or CYP4F12 or CYP4X1 or CYP4F8 or CYP2B6 or CYP2F1 or CYP2A13 or CYP2A7 or CYP2A6 | - Closed in the default model.
MAR00945 | 5,6-EET + H2O -> 5,6-DHET | cytosol | 3.3.2.9, 3.3.2.10 | EPHX2 or EPHX1 | -
MAR00943 | arachidonate + FADH2 + O2 -> 5,6-EET + FAD + H2O | cytosol | 1.14.14.1 | CYP3A43 or CYP2D6 or CYP3A5 or CYP2C18 or CYP2E1 or CYP2J2 or CYP19A1 or CYP1B1 or CYP2C9 or CYP2C8 or CYP1A1 or CYP1A2 or CYP4B1 or CYP2U1 or CYP3A4 or CYP3A7 or CYP2C19 or CYP2S1 or CYP4F11 or CYP4Z1 or CYP4F12 or CYP4X1 or CYP4F8 or CYP2B6 or CYP2F1 or CYP2A13 or CYP2A7 or CYP2A6 or CYP3A7-CYP3A51P | 8651708
MAR00944 | arachidonate + FADH2 + O2 -> 5,6-EET + FAD + H2O | endoplasmic reticulum | 1.14.14.1 | CYP3A43 or CYP2D6 or CYP3A5 or CYP2C18 or CYP2E1 or CYP2J2 or CYP19A1 or CYP1B1 or CYP2C9 or CYP2C8 or CYP1A1 or CYP1A2 or CYP4B1 or CYP2U1 or CYP3A4 or CYP3A7 or CYP2C19 or CYP2S1 or CYP4F11 or CYP4Z1 or CYP4F12 or CYP4X1 or CYP4F8 or CYP2B6 or CYP2F1 or CYP2A13 or CYP2A7 or CYP2A6 or CYP3A7-CYP3A51P | 8651708
MAR00946 | arachidonate + H+ + NADPH + O2 -> 8,9-EET + H2O + NADP+ | cytosol | 1.14.14.1 | CYP3A43 or CYP2D6 or CYP3A5 or CYP2C18 or CYP2E1 or CYP2J2 or CYP19A1 or CYP1B1 or CYP2C9 or CYP2C8 or CYP1A1 or CYP1A2 or CYP4B1 or CYP2U1 or CYP3A4 or CYP3A7 or CYP2C19 or CYP2S1 or CYP4F11 or CYP4Z1 or CYP4F12 or CYP4X1 or CYP4F8 or CYP2B6 or CYP2F1 or CYP2A13 or CYP2A7 or CYP2A6 | - Closed in the default model.
MAR00949 | 8,9-EET + H2O -> 8,9-DHET | cytosol | 3.3.2.9, 3.3.2.10 | EPHX2 or EPHX1 | -
MAR00947 | arachidonate + FADH2 + O2 -> 8,9-EET + FAD + H2O | cytosol | 1.14.14.1 | CYP3A43 or CYP2D6 or CYP3A5 or CYP2C18 or CYP2E1 or CYP2J2 or CYP19A1 or CYP1B1 or CYP2C9 or CYP2C8 or CYP1A1 or CYP1A2 or CYP4B1 or CYP2U1 or CYP3A4 or CYP3A7 or CYP2C19 or CYP2S1 or CYP4F11 or CYP4Z1 or CYP4F12 or CYP4X1 or CYP4F8 or CYP2B6 or CYP2F1 or CYP2A13 or CYP2A7 or CYP2A6 or CYP3A7-CYP3A51P | 8651708
MAR00948 | arachidonate + FADH2 + O2 -> 8,9-EET + FAD + H2O | endoplasmic reticulum | 1.14.14.1 | CYP3A43 or CYP2D6 or CYP3A5 or CYP2C18 or CYP2E1 or CYP2J2 or CYP19A1 or CYP1B1 or CYP2C9 or CYP2C8 or CYP1A1 or CYP1A2 or CYP4B1 or CYP2U1 or CYP3A4 or CYP3A7 or CYP2C19 or CYP2S1 or CYP4F11 or CYP4Z1 or CYP4F12 or CYP4X1 or CYP4F8 or CYP2B6 or CYP2F1 or CYP2A13 or CYP2A7 or CYP2A6 or CYP3A7-CYP3A51P | 8651708
MAR00950 | arachidonate + H+ + NADPH + O2 -> 11,12-EET + H2O + NADP+ | cytosol | 1.14.14.1 | CYP3A43 or CYP2D6 or CYP3A5 or CYP2C18 or CYP2E1 or CYP2J2 or CYP19A1 or CYP1B1 or CYP2C9 or CYP2C8 or CYP1A1 or CYP1A2 or CYP4B1 or CYP2U1 or CYP3A4 or CYP3A7 or CYP2C19 or CYP2S1 or CYP4F11 or CYP4Z1 or CYP4F12 or CYP4X1 or CYP4F8 or CYP2B6 or CYP2F1 or CYP2A13 or CYP2A7 or CYP2A6 | - Closed in the default model.
MAR00953 | 11,12-EET + H2O -> 11,12-DHET | cytosol | 3.3.2.9, 3.3.2.10 | EPHX2 or EPHX1 | -
MAR01065 | 11,12-EET + ATP + CoA + 2 H2O + NAD+ + O2 -> 9,10-epoxy-(6Z,12Z)-octadecadienoic acid + acetyl-CoA + AMP + H2O2 + NADH + PPi | cytosol | 1.1.1.35, 1.3.3.6, 2.3.1.154, 2.3.1.16, 3.1.2.2, 4.2.1.17, 5.1.99.4, 6.2.1.- | ACAA1 or HSD17B10 or HADHA or ACOX3 or ACOT7 or ACOT8 or ACOT2 or ECHS1 or SLC27A1 or HSD17B4 or BAAT or HADHB or HADH or SLC27A2 or SLC27A3 or AASDH or ACOX1 or ACSF2 or SLC27A4 or ACAA2 or ACSF3 or ACOT4 or ACOT1 or AMACR | -
MAR01066 | 9,10-epoxy-(6Z,12Z)-octadecadienoic acid + ATP + CoA + 2 H2O + NAD+ + O2 -> 7,8-epoxy-(4Z,10Z)-hexadecadienoic acid + acetyl-CoA + AMP + 2 H+ + H2O2 + NADH + PPi | cytosol | 1.1.1.35, 1.3.3.6, 2.3.1.154, 2.3.1.16, 3.1.2.2, 4.2.1.17, 5.1.99.4, 6.2.1.- | ACAA1 or HSD17B10 or HADHA or ACOX3 or ACOT7 or ACOT8 or ACOT2 or ECHS1 or SLC27A1 or HSD17B4 or BAAT or HADHB or HADH or SLC27A2 or SLC27A3 or AASDH or ACOX1 or ACSF2 or SLC27A4 or ACAA2 or ACSF3 or ACOT4 or ACOT1 or AMACR | -
MAR01067 | 7,8-epoxy-(4Z,10Z)-hexadecadienoic acid + ATP + CoA + 2 H2O + NAD+ + O2 -> 5,6-epoxy-(8Z)-tetradecenoic acid + acetyl-CoA + AMP + H2O2 + NADH + PPi | cytosol | 1.1.1.35, 1.3.3.6, 2.3.1.154, 2.3.1.16, 3.1.2.2, 4.2.1.17, 5.1.99.4, 6.2.1.- | ACAA1 or HSD17B10 or HADHA or ACOX3 or ACOT7 or ACOT8 or ACOT2 or ECHS1 or SLC27A1 or HSD17B4 or BAAT or HADHB or HADH or SLC27A2 or SLC27A3 or AASDH or ACOX1 or ACSF2 or SLC27A4 or ACAA2 or ACSF3 or ACOT4 or ACOT1 or AMACR | -
MAR00951 | arachidonate + FADH2 + O2 -> 11,12-EET + FAD + H2O | cytosol | 1.14.14.1 | CYP3A43 or CYP2D6 or CYP3A5 or CYP2C18 or CYP2E1 or CYP2J2 or CYP19A1 or CYP1B1 or CYP2C9 or CYP2C8 or CYP1A1 or CYP1A2 or CYP4B1 or CYP2U1 or CYP3A4 or CYP3A7 or CYP2C19 or CYP2S1 or CYP4F11 or CYP4Z1 or CYP4F12 or CYP4X1 or CYP4F8 or CYP2B6 or CYP2F1 or CYP2A13 or CYP2A7 or CYP2A6 or CYP3A7-CYP3A51P | 8651708
MAR00954 | arachidonate + H+ + NADPH + O2 -> 14,15-EET + H2O + NADP+ | cytosol | 1.14.14.1 | CYP3A43 or CYP2D6 or CYP3A5 or CYP2C18 or CYP2E1 or CYP2J2 or CYP19A1 or CYP1B1 or CYP2C9 or CYP2C8 or CYP1A1 or CYP1A2 or CYP4B1 or CYP2U1 or CYP3A4 or CYP3A7 or CYP2C19 or CYP2S1 or CYP4F11 or CYP4Z1 or CYP4F12 or CYP4X1 or CYP4F8 or CYP2B6 or CYP2F1 or CYP2A13 or CYP2A7 or CYP2A6 | - Closed in the default model.
MAR00957 | 14,15-EET + H2O -> 14,15-DHET | cytosol | 3.3.2.9, 3.3.2.10 | EPHX2 or EPHX1 | -
MAR01068 | 14,15-EET + ATP + CoA + 2 H2O + NAD+ + O2 -> 12,13-epoxy-(6Z,9Z)-octadecadienoic acid + acetyl-CoA + AMP + H2O2 + NADH + PPi | cytosol | 1.1.1.35, 1.3.3.6, 2.3.1.154, 2.3.1.16, 3.1.2.2, 4.2.1.17, 5.1.99.4, 6.2.1.- | ACAA1 or HSD17B10 or HADHA or ACOX3 or ACOT7 or ACOT8 or ACOT2 or ECHS1 or SLC27A1 or HSD17B4 or BAAT or HADHB or HADH or SLC27A2 or SLC27A3 or AASDH or ACOX1 or ACSF2 or SLC27A4 or ACAA2 or ACSF3 or ACOT4 or ACOT1 or AMACR | -
MAR01069 | 12,13-epoxy-(6Z,9Z)-octadecadienoic acid + ATP + CoA + 2 H2O + NAD+ + O2 -> 10,11-epoxy-(4Z,7Z)-hexadecadienoic acid + acetyl-CoA + AMP + 2 H+ + H2O2 + NADH + PPi | cytosol | 1.1.1.35, 1.3.3.6, 2.3.1.154, 2.3.1.16, 3.1.2.2, 4.2.1.17, 5.1.99.4, 6.2.1.- | ACAA1 or HSD17B10 or HADHA or ACOX3 or ACOT7 or ACOT8 or ACOT2 or ECHS1 or SLC27A1 or HSD17B4 or BAAT or HADHB or HADH or SLC27A2 or SLC27A3 or AASDH or ACOX1 or ACSF2 or SLC27A4 or ACAA2 or ACSF3 or ACOT4 or ACOT1 or AMACR | -
MAR01070 | 10,11-epoxy-(4Z,7Z)-hexadecadienoic acid + ATP + CoA + H+ + 2 H2O + NAD+ + O2 -> 8,9-epoxy-(5Z)-tetradecenoic acid + acetyl-CoA + AMP + H2O2 + NADH + PPi | cytosol | 1.1.1.35, 1.3.3.6, 2.3.1.154, 2.3.1.16, 3.1.2.2, 4.2.1.17, 5.1.99.4, 6.2.1.- | ACAA1 or HSD17B10 or HADHA or ACOX3 or ACOT7 or ACOT8 or ACOT2 or ECHS1 or SLC27A1 or HSD17B4 or BAAT or HADHB or HADH or SLC27A2 or SLC27A3 or AASDH or ACOX1 or ACSF2 or SLC27A4 or ACAA2 or ACSF3 or ACOT4 or ACOT1 or AMACR | -
MAR00955 | arachidonate + FADH2 + O2 -> 14,15-EET + FAD + H2O | cytosol | 1.14.14.1 | CYP3A43 or CYP2D6 or CYP3A5 or CYP2C18 or CYP2E1 or CYP2J2 or CYP19A1 or CYP1B1 or CYP2C9 or CYP2C8 or CYP1A1 or CYP1A2 or CYP4B1 or CYP2U1 or CYP3A4 or CYP3A7 or CYP2C19 or CYP2S1 or CYP4F11 or CYP4Z1 or CYP4F12 or CYP4X1 or CYP4F8 or CYP2B6 or CYP2F1 or CYP2A13 or CYP2A7 or CYP2A6 or CYP3A7-CYP3A51P | 8651708
MAR00956 | arachidonate + FADH2 + O2 -> 14,15-EET + FAD + H2O | endoplasmic reticulum | 1.14.14.1 | CYP3A43 or CYP2D6 or CYP3A5 or CYP2C18 or CYP2E1 or CYP2J2 or CYP19A1 or CYP1B1 or CYP2C9 or CYP2C8 or CYP1A1 or CYP1A2 or CYP4B1 or CYP2U1 or CYP3A4 or CYP3A7 or CYP2C19 or CYP2S1 or CYP4F11 or CYP4Z1 or CYP4F12 or CYP4X1 or CYP4F8 or CYP2B6 or CYP2F1 or CYP2A13 or CYP2A7 or CYP2A6 or CYP3A7-CYP3A51P | 8651708
MAR00958 | arachidonate + O2 -> 5(S)-HPETE | cytosol | 1.13.11.34 | ALOX5 | 3118366, 3164719, 3006030
MAR00959 | 5(S)-HPETE -> H2O + leukotriene A4 | cytosol | 1.13.11.34 | ALOX5 | 3164719, 3118366, 3006030
MAR00960 | 5(S)-HPETE + 2 GSH -> 5(S)-HETE + GSSG + H2O | cytosol | 1.11.1.9 | GPX7 or PRDX6 or GPX8 or GPX4 or GPX2 or GPX6 or GPX3 or GPX5 or GPX1 | - Closed in the default model.
MAR00961 | 5(S)-HETE + 2 H+ + O2 -> H2O + leukotriene B4 | cytosol | 1.13.11.31 | ALOX12 | 1326548, 7929234 Closed in the default model.
Carbonyl Reductase (NADPH) | leukotriene B4 + NADP+ <-> 5-oxo-12-HETE + H+ + NADPH | cytosol | 1.1.1.184 | CBR1 or CBR3 | 1326548, 7929234
MAR00979 | 5-oxo-12-HETE <-> 5-oxo-6-trans-LTB4 | cytosol | - | - | 1326548, 7929234
Leukotriene-B4 20-Monooxygenase | H+ + leukotriene B4 + NADPH + O2 -> 5,12,20-TriHETE + H2O + NADP+ | cytosol | 1.14.13.30 | - | 10224163, 2377602, 9837935
MAR00969 | 5(S)-HETE + H+ + NADPH + O2 -> 20-hydroxy-5S-HETE + H2O + NADP+ | cytosol | 1.14.13.30 | CYP4F11 or CYP4F22 or CYP4F2 or CYP4F8 or CYP4F3 | 7929234, 1326548
MAR00971 | 5(S)-HETE + 2 H+ + O2 -> 5,15-DiHETE + H2O | cytosol | 1.13.11.34 | ALOX5 | 1326548, 7929234
MAR00973 | 5(S)-HETE + NADP+ -> 5-oxo-ETE + H+ + NADPH | cytosol | 1.1.1.184 | DHRS4 or CBR1 or CBR3 | 1326548, 7929234 Closed in the default model.
MAR00976 | 5-oxo-ETE + 2 H+ + O2 -> 5-oxo-12-HETE + H2O | cytosol | 1.13.11.31 | ALOX12 | 7929234, 1326548 Closed in the default model.
Arachidonate 12-Lipoxygenase | 2 5-oxo-ETE + O2 -> 2 5-oxo-12-HETE | cytosol | 1.13.11.31 | ALOX12 | 1326548, 7929234 Closed in the default model.
MAR00963 | 5(S)-HPETE + 2 GSH -> 5(S)-HETE + GSSG + H2O | mitochondria | 1.11.1.9 | GPX7 or PRDX6 or GPX8 or GPX4 or GPX2 or GPX6 or GPX3 or GPX5 or GPX1 | -
MAR00964 | 5(S)-HETE + 2 H+ + O2 -> H2O + leukotriene B4 | mitochondria | 1.13.11.31 | ALOX12 | 1326548, 7929234 Closed in the default model.
Carbonyl Reductase (NADPH) | leukotriene B4 + NADP+ <-> H+ + NADPH + 5-oxo-12-HETE | mitochondria | 1.1.1.184 | DHRS4 | 1326548, 7929234
Carbonyl Reductase (NADPH) | 5(S)-HETE + NADP+ <-> H+ + NADPH + 5-oxo-ETE | mitochondria | 1.1.1.184 | DHRS4 | 1326548, 7929234
Arachidonate 12-Lipoxygenase | O2 + 2 5-oxo-ETE -> 2 5-oxo-12-HETE | mitochondria | 1.13.11.31 | - | 1326548, 7929234
MAR00967 | 5(S)-HETE + 2 H+ + O2 -> H2O + leukotriene B4 | endoplasmic reticulum | 1.13.11.31 | ALOX12 | 1326548, 7929234 Closed in the default model.
MAR00980 | 5,12-DiHETE + NADP+ -> 5-oxo-12-HETE + H+ + NADPH | cytosol | 1.1.1.184 | DHRS4 or CBR1 or CBR3 | 7929234, 1326548 Closed in the default model.
MAR00981 | 5,12-DiHETE + H+ + NADPH + O2 -> 5,12,20-TriHETE + H2O + NADP+ | cytosol | 1.14.13.30 | CYP4F11 or CYP4F22 or CYP4F2 or CYP4F8 or CYP4F3 | 9837935, 2377602, 10224163 Closed in the default model.
MAR00983 | arachidonate + O2 -> 15(S)-HPETE | cytosol | 1.13.11.33 | ALOX15 or ALOX15B | - Closed in the default model.
MAR00991 | 15(S)-HPETE <-> 15H-11,12-EETA | cytosol | 1.14.14.1 | CYP3A43 or CYP2D6 or CYP3A5 or CYP2C18 or CYP2E1 or CYP2J2 or CYP19A1 or CYP1B1 or CYP2C9 or CYP2C8 or CYP1A1 or CYP1A2 or CYP4B1 or CYP2U1 or CYP3A4 or CYP3A7 or CYP2C19 or CYP2S1 or CYP4F11 or CYP4Z1 or CYP4F12 or CYP4X1 or CYP4F8 or CYP2B6 or CYP2F1 or CYP2A13 or CYP2A7 or CYP2A6 | -
MAR00992 | 11,12,15-THETA <-> 15H-11,12-EETA + H2O | cytosol | 1.14.14.1 | CYP3A43 or CYP2D6 or CYP3A5 or CYP2C18 or CYP2E1 or CYP2J2 or CYP19A1 or CYP1B1 or CYP2C9 or CYP2C8 or CYP1A1 or CYP1A2 or CYP4B1 or CYP2U1 or CYP3A4 or CYP3A7 or CYP2C19 or CYP2S1 or CYP4F11 or CYP4Z1 or CYP4F12 or CYP4X1 or CYP4F8 or CYP2B6 or CYP2F1 or CYP2A13 or CYP2A7 or CYP2A6 | -
MAR00993 | 11h-14,15-EETA <-> 15(S)-HPETE | cytosol | 1.14.14.1 | CYP3A43 or CYP2D6 or CYP3A5 or CYP2C18 or CYP2E1 or CYP2J2 or CYP19A1 or CYP1B1 or CYP2C9 or CYP2C8 or CYP1A1 or CYP1A2 or CYP4B1 or CYP2U1 or CYP3A4 or CYP3A7 or CYP2C19 or CYP2S1 or CYP4F11 or CYP4Z1 or CYP4F12 or CYP4X1 or CYP4F8 or CYP2B6 or CYP2F1 or CYP2A13 or CYP2A7 or CYP2A6 | -
MAR01015 | 15(S)-HPETE + O2 -> 5,6-epoxytetraene + H2O2 | cytosol | 1.13.11.34 | ALOX5 | 9870464, 11323741
MAR01020 | 5,6-epoxytetraene + H2O <-> lipoxin B4 | cytosol | 3.3.2.9, 3.3.2.10 | EPHX2 or EPHX1 | 11323741, 9870464
MAR01025 | 5,6-epoxytetraene + H2O -> lipoxin A4 | cytosol | 3.3.2.9, 3.3.2.10 | EPHX2 or EPHX1 | 9870464, 11323741 Closed in the default model.
MAR00985 | arachidonate + O2 -> 15(S)-HPETE | nucleus | 1.13.11.33 | ALOX15 or ALOX15B | -
MAR01011 | 14,15-DiHETE <-> 15(S)-HPETE | nucleus | 1.13.11.31 | ALOX12 | 10224163
MAR01016 | 15(S)-HPETE + O2 -> 5,6-epoxytetraene + H2O2 | nucleus | 1.13.11.34 | ALOX5 | 9870464, 11323741
MAR01021 | 5,6-epoxytetraene + H2O <-> lipoxin B4 | nucleus | 3.3.2.9, 3.3.2.10 | EPHX2 or EPHX1 | 11323741, 9870464
MAR01026 | 5,6-epoxytetraene + H2O <-> lipoxin A4 | nucleus | 3.3.2.9, 3.3.2.10 | EPHX2 or EPHX1 | 9870464, 11323741
MAR00986 | arachidonate + O2 -> 15(S)-HPETE | endoplasmic reticulum | 1.13.11.33 | ALOX15 or ALOX15B | -
MAR01017 | 15(S)-HPETE + O2 -> 5,6-epoxytetraene + H2O2 | endoplasmic reticulum | 1.13.11.34 | ALOX5 | 9870464, 11323741
MAR01022 | 5,6-epoxytetraene + H2O <-> lipoxin B4 | endoplasmic reticulum | 3.3.2.9, 3.3.2.10 | EPHX2 or EPHX1 | 11323741, 9870464
MAR01027 | 5,6-epoxytetraene + H2O <-> lipoxin A4 | endoplasmic reticulum | 3.3.2.9, 3.3.2.10 | EPHX2 or EPHX1 | 9870464, 11323741
MAR00994 | 11,14,15-THETA <-> 11h-14,15-EETA + H2O | cytosol | 1.14.14.1 | CYP3A43 or CYP2D6 or CYP3A5 or CYP2C18 or CYP2E1 or CYP2J2 or CYP19A1 or CYP1B1 or CYP2C9 or CYP2C8 or CYP1A1 or CYP1A2 or CYP4B1 or CYP2U1 or CYP3A4 or CYP3A7 or CYP2C19 or CYP2S1 or CYP4F11 or CYP4Z1 or CYP4F12 or CYP4X1 or CYP4F8 or CYP2B6 or CYP2F1 or CYP2A13 or CYP2A7 or CYP2A6 | -
MAR00995 | arachidonate + H+ + NADPH + O2 -> 15(R)-HETE + H2O + NADP+ | cytosol | 1.14.99.1 | PTGS2 or PTGS1 | -
MAR00998 | 15(R)-HETE + O2 -> (5S,6S)-epoxy-(15R)-hydroxy-ETE + H2O | cytosol | 1.13.11.34 | ALOX5 | 11323741, 11323741, 9870464
MAR01002 | (5S,6S)-epoxy-(15R)-hydroxy-ETE + H2O <-> 15-epi-lipoxin A4 | cytosol | 3.3.2.9, 3.3.2.10 | EPHX2 or EPHX1 | 11323741, 9870464, 11323741
MAR01006 | (5S,6S)-epoxy-(15R)-hydroxy-ETE + H2O <-> 15-epi-lipoxin B4 | cytosol | 3.3.2.9, 3.3.2.10 | EPHX2 or EPHX1 | 11323741, 11323741, 9870464
MAR00997 | arachidonate + H+ + NADPH + O2 -> 15(R)-HETE + H2O + NADP+ | endoplasmic reticulum | 1.14.99.1 | PTGS2 or PTGS1 | -
MAR01000 | 15(R)-HETE + O2 -> (5S,6S)-epoxy-(15R)-hydroxy-ETE + H2O | endoplasmic reticulum | 1.13.11.34 | ALOX5 | 11323741, 11323741, 9870464
MAR01004 | (5S,6S)-epoxy-(15R)-hydroxy-ETE + H2O <-> 15-epi-lipoxin A4 | endoplasmic reticulum | 3.3.2.9, 3.3.2.10 | EPHX2 or EPHX1 | 11323741, 9870464, 11323741
MAR01008 | (5S,6S)-epoxy-(15R)-hydroxy-ETE + H2O <-> 15-epi-lipoxin B4 | endoplasmic reticulum | 3.3.2.9, 3.3.2.10 | EPHX2 or EPHX1 | 11323741, 11323741, 9870464
MAR01010 | 14,15-DiHETE -> 15(S)-HPETE | cytosol | 1.13.11.31 | ALOX12 | 10224163 Closed in the default model.
MAR01013 | 14,15-DiHETE + 2 H+ + O2 -> H2O + lipoxin B4 | cytosol | 1.13.11.34 | ALOX5 | 9870464, 11323741
MAR01014 | 14,15-DiHETE + 2 H+ + O2 -> H2O + lipoxin B4 | nucleus | 1.13.11.34 | ALOX5 | 9870464, 11323741
MAR01029 | arachidonate + O2 -> 12(S)-HPETE | cytosol | 1.13.11.31 | ALOX12 | - Closed in the default model.
MAR01037 | 12(S)-HPETE + 2 GSH -> 12(S)-HETE + GSSG + H2O | cytosol | 1.13.11.31 | ALOX12 | -
MAR01040 | 12(S)-HETE + NADP+ -> 12-oxoETE + H+ + NADPH | cytosol | - | - | -
MAR01071 | 12(S)-HETE + H+ + NADPH + O2 -> 12,20-diHETE + H2O + NADP+ | cytosol | 1.14.13.30 | CYP4F11 or CYP4F22 or CYP4F2 or CYP4F8 or CYP4F3 | 3040745
MAR01073 | 12(S)-HETE + 2 H+ + O2 -> 11,12-dihydroxy-(5E,7E,9E,14Z)-eicosatetraenoate + H2O | cytosol | 1.13.11.31 | ALOX12 | -
MAR01074 | 12(S)-HETE + H+ + NADH <-> 12-hetre + NAD+ | cytosol | 1.3.1.- | PTGR1 or HSD17B12 or TECRL | -
MAR01075 | 12(S)-HETE + 2 H+ + O2 -> H2O + leukotriene B4 | cytosol | 1.13.11.34 | ALOX5 | 9837935, 2377602, 10224163
MAR01041 | 12(S)-HPETE <-> hepoxilin B3 | cytosol | 5.4.4.- | - | -
MAR01042 | H2O + hepoxilin B3 <-> trioxilin B3 | cytosol | - | - | -
MAR01043 | 12(S)-HPETE <-> hepoxilin A3 | cytosol | 1.11.1.9 | GPX7 or PRDX6 or GPX8 or GPX4 or GPX2 or GPX6 or GPX3 or GPX5 or GPX1 | 9837935, 3942774, 2377602, 10224163
MAR01050 | GSH + hepoxilin A3 <-> hepoxilin A3-c | cytosol | 2.5.1.18 | MGST1 or GSTO2 or GSTP1 or MGST2 or GSTT2 or GSTZ1 or GSTT2B or GSTM1 or GSTM5 or GSTM3 or MGST3 or PTGES or GSTO1 or HPGDS or GSTM4 or GSTA4 or GSTA3 or GSTA5 or GSTK1 or GSTM2 or GSTA1 or GSTA2 | 9755286
MAR01055 | H2O + hepoxilin A3 <-> trioxilin A3 | cytosol | 3.3.2.9, 3.3.2.10 | EPHX2 or EPHX1 | 3942774
MAR01059 | H+ + hepoxilin A3 + NADPH + O2 -> 20-OH-hepoxilin A3 + H2O + NADP+ | cytosol | 1.14.13.30 | CYP4F11 or CYP4F22 or CYP4F2 or CYP4F8 or CYP4F3 | 9837935, 2377602, 10224163
MAR01030 | arachidonate + O2 -> 12(S)-HPETE | extracellular | 1.13.11.31 | ALOX12 | - Closed in the default model.
MAR01045 | 12(S)-HPETE <-> hepoxilin A3 | extracellular | 1.11.1.9 | GPX7 or PRDX6 or GPX8 or GPX4 or GPX2 or GPX6 or GPX3 or GPX5 or GPX1 | 9837935, 3942774, 2377602, 10224163
MAR01033 | arachidonate + O2 -> 12(S)-HPETE | endoplasmic reticulum | 1.13.11.31 | ALOX12 | -
MAR01039 | 12(S)-HPETE + 2 GSH -> 12(S)-HETE + GSSG + H2O | endoplasmic reticulum | 1.13.11.31 | ALOX12 | -
MAR01072 | 12(S)-HETE + H+ + NADPH + O2 -> 12,20-diHETE + H2O + NADP+ | endoplasmic reticulum | 1.14.13.30 | CYP4F11 or CYP4F22 or CYP4F2 or CYP4F8 or CYP4F3 | 3040745
MAR01077 | 12(S)-HETE + 2 H+ + O2 -> H2O + leukotriene B4 | endoplasmic reticulum | 1.13.11.34 | ALOX5 | 9837935, 2377602, 10224163
MAR01049 | 12(S)-HPETE <-> hepoxilin A3 | endoplasmic reticulum | 1.11.1.9 | GPX7 or PRDX6 or GPX8 or GPX4 or GPX2 or GPX6 or GPX3 or GPX5 or GPX1 | 9837935, 3942774, 2377602, 10224163
MAR01057 | H2O + hepoxilin A3 <-> trioxilin A3 | endoplasmic reticulum | 3.3.2.9, 3.3.2.10 | EPHX2 or EPHX1 | 3942774
MAR01061 | H+ + hepoxilin A3 + NADPH + O2 -> 20-OH-hepoxilin A3 + H2O + NADP+ | endoplasmic reticulum | 1.14.13.30 | CYP4F11 or CYP4F22 or CYP4F2 or CYP4F8 or CYP4F3 | 9837935, 2377602, 10224163
MAR01062 | arachidonate + O2 -> 8(S)-HPETE | cytosol | 1.13.11.31 | ALOX12 | -
MAR01063 | 8(S)-HPETE + 2 GSH -> 8(S)-HETE + GSSG + H2O | cytosol | 1.13.11.31 | ALOX12 | -
MAR01064 | arachidonate + O2 -> (11R)-HPETE | cytosol | 1.13.11.31 | ALOX12 | -
MAR03015 | arachidonyl-CoA + H2O -> arachidonate + CoA + H+ | peroxisome | 3.1.2.2, 3.1.2.22 | ACOT7 or ACOT2 or PPT1 or BAAT or ACOT4 or ACOT1 or ACOT6 or PPT2 or EGFL8 | 10092594, 6151837 Closed in the default model.
MAR00987 | arachidonate + O2 -> 15(S)-HPETE | peroxisome | 1.13.11.33 | ALOX15 or ALOX15B | -
MAR01018 | 15(S)-HPETE + O2 -> 5,6-epoxytetraene + H2O2 | peroxisome | 1.13.11.34 | ALOX5 | 9870464, 11323741
MAR01023 | 5,6-epoxytetraene + H2O <-> lipoxin B4 | peroxisome | 3.3.2.9, 3.3.2.10 | EPHX2 or EPHX1 | 11323741, 9870464
MAR01028 | 5,6-epoxytetraene + H2O <-> lipoxin A4 | peroxisome | 3.3.2.9, 3.3.2.10 | EPHX2 or EPHX1 | 9870464, 11323741
MAR00996 | arachidonate + H+ + NADPH + O2 -> 15(R)-HETE + H2O + NADP+ | peroxisome | 1.14.99.1 | PTGS2 or PTGS1 | -
MAR00999 | 15(R)-HETE + O2 -> (5S,6S)-epoxy-(15R)-hydroxy-ETE + H2O | peroxisome | 1.13.11.34 | ALOX5 | 11323741, 11323741, 9870464
MAR01003 | (5S,6S)-epoxy-(15R)-hydroxy-ETE + H2O <-> 15-epi-lipoxin A4 | peroxisome | 3.3.2.9, 3.3.2.10 | EPHX2 or EPHX1 | 11323741, 9870464, 11323741
MAR01007 | (5S,6S)-epoxy-(15R)-hydroxy-ETE + H2O <-> 15-epi-lipoxin B4 | peroxisome | 3.3.2.9, 3.3.2.10 | EPHX2 or EPHX1 | 11323741, 11323741, 9870464
MAR01034 | arachidonate + O2 -> 12(S)-HPETE | peroxisome | 1.13.11.31 | ALOX12 | -
MAR01048 | 12(S)-HPETE <-> hepoxilin A3 | peroxisome | 1.11.1.9 | GPX7 or PRDX6 or GPX8 or GPX4 or GPX2 or GPX6 or GPX3 or GPX5 or GPX1 | 9837935, 3942774, 2377602, 10224163
MAR01054 | GSH + hepoxilin A3 <-> hepoxilin A3-c | peroxisome | 2.5.1.18 | MGST1 or GSTO2 or GSTP1 or MGST2 or GSTT2 or GSTZ1 or GSTT2B or GSTM1 or GSTM5 or GSTM3 or MGST3 or PTGES or GSTO1 or HPGDS or GSTM4 or GSTA4 or GSTA3 or GSTA5 or GSTK1 or GSTM2 or GSTA1 or GSTA2 | 9755286
MAR01058 | H2O + hepoxilin A3 <-> trioxilin A3 | peroxisome | 3.3.2.9, 3.3.2.10 | EPHX2 or EPHX1 | 3942774

Subsystem: Arachidonic acid metabolism